Amino sugar and nucleotide sugar metabolism in Streptococcus sobrinus
Subsystem of 1310.8 (emmamglass/PATHGENN), a genome-scale metabolic model of Streptococcus sobrinus. It holds 14 reactions and 16 genes.
The model file names no subsystems; reactions are grouped by the subsystem or pathway that their identifiers have in BiGG, VMH, KEGG or MetaCyc, so a group may be only a fragment of its pathway.
Identifiers like glo:Glov_3635 are KEGG genes, often of other species, which seem to stand in for this genome's matching genes.

- Undecaprenylphosphate + UDP-L-Ara4FN + H+ <=> Undecaprenyl phosphate alpha-L-Ara4FN + UDP in the cytosol. Udp-4-Deoxy-4-Formamido-L-Arabinose:Undecaprenyl-Phosphate 4-Deoxy-4-Formamido-L-Arabinosyltransferase (EC 2.4.2.-, 2.7.8.30), encoded by glo:Glov_3635.
- Chitobiose + H2O <=> 2 N-Acetyl-beta-D-glucosamine in the cytosol. chitobiose N-acetylglucosaminohydrolase (EC 3.2.1.52), encoded by fbe:FF125_09250 or rbar:AWN76_000305.
- ATP + N-Acetyl-beta-D-glucosamine <=> ADP + H+ + N-Acetyl-D-glucosamine 6-phosphate in the cytosol. Atp:N-Acetyl-D-Glucosamine 6-Phosphotransferase (EC 2.7.1.59), encoded by cgo:Corgl_1762.
- H2O + N-Acetyl-D-glucosamine 6-phosphate <=> Acetate + D-Glucosamine phosphate in the cytosol. N-Acetyl-D-glucosamine-6-phosphate amidohydrolase (EC 3.5.1.25), encoded by ssob:DK181_01980.
- Acetyl-CoA + D-Glucosamine phosphate => N-Acetyl-D-glucosamine 6-phosphate + CoA + H+ in the cytosol. Glucosamine-Phosphate N-Acetyltransferase (EC 2.3.1.4), encoded by nin:NADRNF5_1641.
- D-Glucosamine phosphate <=> D-Glucosamine1-phosphate in the cytosol. Phosphoglucosamine Mutase (EC 5.4.2.10), encoded by ssob:DK181_07105.
- D-Glucosamine1-phosphate + Acetyl-CoA => CoA + H+ + N-Acetyl-D-glucosamine1-phosphate in the cytosol. Glucosamine-1-Phosphate N-Acetyltransferase (EC 2.3.1.157), encoded by ssob:DK181_08180.
- UTP + N-Acetyl-D-glucosamine1-phosphate <=> UDP-N-acetylglucosamine + PPi in the cytosol. Udp-N-Acetylglucosamine Diphosphorylase (EC 2.7.7.23), encoded by ssob:DK181_08180.
- UDP-N-acetylglucosamine + Phosphoenolpyruvate => UDP-N-acetylglucosamine enolpyruvate + Phosphate in the cytosol. Phosphoenolpyruvate:Udp-N-Acetyl-D-Glucosamine 1-Carboxyvinyl-Transferase (EC 2.5.1.7), encoded by ske:Sked_13300 or ssob:DK181_04370 or sna:Snas_3182 or sox:TM7x_02965 or ssob:DK181_04680.
- NADP + UDP-MurNAc <=> NADPH + H+ + UDP-N-acetylglucosamine enolpyruvate in the cytosol. UDP-N-acetylmuramate:NADP+ oxidoreductase (EC 1.1.1.158, 1.3.1.98), encoded by ssob:DK181_05390.
- UDP-MurNAc + NAD <=> NADH + H+ + UDP-N-acetylglucosamine enolpyruvate in the cytosol. UDP-N-acetylmuramate:NADP+ oxidoreductase (EC 1.1.1.158, 1.3.1.98), encoded by ssob:DK181_05390.
- H2O + D-Glucosamine phosphate <=> NH3 + 6-O-phosphonato-beta-D-fructofuranose in the cytosol. D-Glucosamine-6-Phosphate Aminohydrolase (Ketol Isomerizing) (EC 3.5.99.6), encoded by ssob:DK181_07605.
- CDP-4-dehydro-3,6-dideoxy-D-glucose + H2O + NAD <=> CDP-4-dehydro-6-deoxy-D-glucose + NADH + H+ in the cytosol. CDP-4-dehydro-3,6-dideoxy-D-glucose:NAD+ 3-oxydoreductase (EC 1.17.1.1), encoded by lfe:LAF_1034.
- H2O + NADP + CDP-4-dehydro-3,6-dideoxy-D-glucose <=> NADPH + H+ + CDP-4-dehydro-6-deoxy-D-glucose in the cytosol. CDP-4-dehydro-3,6-dideoxy-D-glucose:NADP+ 3-oxydoreductase (EC 1.17.1.1), encoded by lfe:LAF_1034.

Genes: nin:NADRNF5_1641, ssob:DK181_08180, ske:Sked_13300, ssob:DK181_04370, sna:Snas_3182, sox:TM7x_02965, ssob:DK181_04680, glo:Glov_3635, ssob:DK181_07105, fbe:FF125_09250, rbar:AWN76_000305, cgo:Corgl_1762, ssob:DK181_01980, lfe:LAF_1034, ssob:DK181_07605, ssob:DK181_05390